iND750 (opencobra/m_model_collection): Glycolysis / Gluconeogenesis
Organism: Saccharomyces cerevisiae S288C
17 reactions and 30 genes.
The model file names no subsystems; reactions are grouped by the subsystem or pathway that their identifiers have in BiGG, VMH, KEGG or MetaCyc, so a group may be only a fragment of its pathway.

reaction | equation | compartment | EC | gene rule | PMID
aldehyde dehydrogenase (acetylaldehyde, NAD), mitochondrial | Acetaldehyde + NAD+ + H2O → NADH + 2 H+ + Acetate | mitochondria | 1.2.1.3, 1.2.1.5 | ALD4 [YOR374W] | -
enolase | D-Glycerate 2-phosphate ⇌ H2O + Phosphoenolpyruvate | cytosol | 4.2.1.11 | ERR1 [YOR393W] or ERR2 [YPL281C] or ENO2 [YHR174W] or ENO1 [YGR254W] or ERR3 [YMR323W] | -
pyruvate kinase | Phosphoenolpyruvate + H+ + ADP → Pyruvate + ATP | cytosol | 2.7.1.40 | CDC19 [YAL038W] or PYK2 [YOR347C] | -
Glucose-6-phosphate isomerase | beta-D-glucose 6-phosphate ⇌ beta-D-Fructose 6-phosphate | cytosol | 5.3.1.9 | PGI1 [YBR196C] | -
glycogen phosphorylase | Glycogen + Phosphate → D-Glucose 1-phosphate | cytosol | - | GPH1 [YPR160W] | -
hexokinase (D-glucose:ATP) | ATP + D-Glucose → D-Glucose 6-phosphate + H+ + ADP | cytosol | 2.7.1.1, 2.7.1.2 | HXK1 [YFR053C] or GLK1 [YCL040W] or HXK2 [YGL253W] | -
glucose-6-phosphate isomerase | D-Glucose 6-phosphate ⇌ D-Fructose 6-phosphate | cytosol | 5.3.1.9 | PGI1 [YBR196C] | -
phosphofructokinase | ATP + D-Fructose 6-phosphate → H+ + ADP + D-Fructose 1,6-bisphosphate | cytosol | 2.7.1.11 | PFK2 [YMR205C] and PFK1 [YGR240C] | -
fructose-bisphosphate aldolase | D-Fructose 1,6-bisphosphate ⇌ Dihydroxyacetone phosphate + Glyceraldehyde 3-phosphate | cytosol | 4.1.2.13 | FBA1 [YKL060C] | -
triose-phosphate isomerase | Dihydroxyacetone phosphate ⇌ Glyceraldehyde 3-phosphate | cytosol | 5.3.1.1 | TPI1 [YDR050C] | -
glyceraldehyde-3-phosphate dehydrogenase | Phosphate + NAD+ + Glyceraldehyde 3-phosphate ⇌ 3-Phospho-D-glyceroyl phosphate + H+ + NADH | cytosol | 1.2.1.12, 1.2.1.59 | TDH1 [YJL052W] or TDH3 [YGR192C] or TDH2 [YJR009C] | -
Diphosphoglyceromutase | 3-Phospho-D-glyceroyl phosphate ⇌ H+ + 2,3-Disphospho-D-glycerate | cytosol | 5.4.2.4 | GPM1 [YKL152C] | -
phosphoglycerate kinase | ATP + 3-Phospho-D-glycerate ⇌ 3-Phospho-D-glyceroyl phosphate + ADP | cytosol | 2.7.2.3 | PGK1 [YCR012W] | -
fructose-bisphosphatase | H2O + D-Fructose 1,6-bisphosphate → Phosphate + D-Fructose 6-phosphate | cytosol | 3.1.3.11 | FBP1 [YLR377C] | -
malate dehydrogenase, peroxisomal | L-Malate + NAD+ ⇌ H+ + NADH + Oxaloacetate | peroxisome | 1.1.1.299, 1.1.1.37 | MDH3 [YDL078C] | -
pyruvate dehydrogenase | CoA + NAD+ + Pyruvate → NADH + Acetyl-CoA + CO2 | mitochondria | 1.2.1, 1.2.1.51, 1.2.4.1 | LAT1 [YNL071W] and LPD1 [YFL018C] and (PDB1 [YBR221C] and PDA1 [YER178W]) | -
phosphoglycerate mutase | D-Glycerate 2-phosphate ⇌ 3-Phospho-D-glycerate | cytosol | 5.4.2.1, 5.4.2.11, 5.4.2.12 | GPM1 [YKL152C] or GPM3 [YOL056W] or GPM2 [YDL021W] | -